Phenylalanine metabolism in Blautia producta 2 (metagenomic species pangenome msp_0113)
Subsystem of Gut microbiome atlas model msp_0113, a genome-scale metabolic model of Blautia producta 2 (metagenomic species pangenome msp_0113). It holds 7 reactions.
The model file names no subsystems; reactions are grouped by the subsystem or pathway that their identifiers have in BiGG, VMH, KEGG or MetaCyc, so a group may be only a fragment of its pathway.

1. acetaldehyde:NAD+ oxidoreductase (CoA-acetylating), EC 1.2.1.10
   NAD + CoA + Acetaldehyde → NADH + Acetyl-CoA + H+  (cytosol)

2. L-Phenylalanine:2-oxoglutarate aminotransferase, EC 2.6.1.1, 2.6.1.1, 2.6.1.9, 2.6.1.5, 2.6.1.57, 2.6.1.58, 2.6.1.9
   2-Oxoglutarate + L-Phenylalanine ⇌ L-Glutamate + Phenylpyruvate  (cytosol)

3. Phenylpropanoate:NAD+ delta2-oxidoreductase, EC 1.3.1.31
   NADH + H+ + (E)-Cinnamate → NAD + Phenylpropanoate  (cytosol)

4. 3-phenylpropanoate,NADH:oxygen oxidoreductase (2,3-hydroxylating), EC 1.14.12.19, 1.14.12.-
   NADH + O2 + H+ + Phenylpropanoate → NAD + cis-3-(3-carboxyethyl)-3,5-cyclohexadiene-1,2-diol  (cytosol)

5. 2-phenylacetamide amidohydrolase, EC 3.5.1.4
   H2O + H+ + 2-Phenylacetamide ⇌ NH3 + PACT  (cytosol)

6. Phenylacetate:CoA ligase, EC 6.2.1.30
   ATP + CoA + PACT → PPi + AMP + Phenylacetyl-CoA  (cytosol)

7. trans-Cinnamate,NADH:oxygen oxidoreductase (2,3-hydroxylating), EC 1.14.12.19, 1.14.12.-
   NADH + O2 + H+ + (E)-Cinnamate → NAD + cis-3-(3-Carboxyethenyl)-3,5-cyclohexadiene-1,2-diol  (cytosol)